Tryptophan metabolism in Salmonella enterica subsp enterica serovar Montevideo str CT 02035320
Subsystem of AGORA2 Salmonella enterica subsp enterica serovar Montevideo str CT 02035320, a genome-scale metabolic model of Salmonella enterica subsp enterica serovar Montevideo str CT 02035320, version 2.01. It holds 9 reactions and 12 genes.

reaction | equation | compartment | EC | gene rule | PMID
Acetyl Coenzyme A C-Acetyltransferase | 2 Acetyl-CoA <=> Acetoacetyl-CoA + Coenzyme A | cytosol | 2.3.1.9 | (QX46_RS21590 or QX46_RS11505) or (QX46_RS11505 or QX46_RS06575 or QX46_RS21590) | -
anthranilate synthase | chorismate + L-glutamine => anthranilate + L-glutamate + proton + Pyruvate | cytosol | 4.1.3.27 | 984242.3.2215_1.peg or 984242.3.2216_2_5.peg | -
anthranilate phosphoribosyltransferase | anthranilate + 5-Phospho-alpha-D-ribose 1-diphosphate => Diphosphate + N-(5-Phospho-D-ribosyl)anthranilate | cytosol | 2.4.2.18 | 984242.3.2216_2_5.peg | -
phosphoribosylanthranilate isomerase | N-(5-Phospho-D-ribosyl)anthranilate <=> 1-(2-Carboxyphenylamino)-1-deoxy-D-ribulose 5-phosphate | cytosol | 5.3.1.24 | 984242.3.2217_9_6.peg | -
indole-3-glycerol-phosphate synthase | 1-(2-Carboxyphenylamino)-1-deoxy-D-ribulose 5-phosphate + proton => C-(3-Indolyl)-glycerol 3-phosphate + Carbon dioxide + Water | cytosol | 4.1.1.48 | 984242.3.2217_9_6.peg | -
tryptophan synthase (indoleglycerol phosphate) | C-(3-Indolyl)-glycerol 3-phosphate + L-serine => Glyceraldehyde 3-phosphate + Water + L-tryptophan | cytosol | 4.2.1.20 | 984242.3.2218_11.peg or 984242.3.2219_10.peg | -
(1S,2R)-1-C-(indol-3-yl)glycerol 3-phosphate | C-(3-Indolyl)-glycerol 3-phosphate <=> Glyceraldehyde 3-phosphate + Indole | cytosol | 4.2.1.20 | QX46_RS10830 and QX46_RS10835 | -
tryptophan synthase (indole) | Indole + L-serine => Water + L-tryptophan | cytosol | 4.2.1.122, 4.2.1.20 | QX46_RS10830 and QX46_RS10835 | -
anthranilate synthase 2 | chorismate + Ammonium => anthranilate + Water + proton + Pyruvate | cytosol | 4.1.3.27 | QX46_RS10820 and QX46_RS10815 | -

Genes: QX46_RS21590, QX46_RS11505, QX46_RS06575, 984242.3.2216_2_5.peg, 984242.3.2215_1.peg, QX46_RS10820, QX46_RS10815, 984242.3.2217_9_6.peg, 984242.3.2218_11.peg, 984242.3.2219_10.peg, QX46_RS10830, QX46_RS10835